One subsystem of AGORA2 Lactobacillus reuteri lpuph, a genome-scale metabolic model of Lactobacillus reuteri lpuph, version 2.01: 3 reactions and 4 genes.
Reactions are grouped by the subsystem they have in other AGORA2 strains.

reaction | equation | compartment | EC | gene rule | PMID
Acetyl Coenzyme A C-Acetyltransferase | 2 Acetyl-CoA <-> Acetoacetyl-CoA + CoA | cytoplasm | 2.3.1.9 | ECQ_RS0106610 or WP_019253733.1 or ECQ_RS0106610 | -
5-(2-Formylethyl)-4,6-dihydroxypicolinate: NADP+ Oxidoreductase | 5-(beta-Formylethyl)-4,6-dihydroxypicolinate + H2O + NADP+ <-> 5-(beta-Carboxyethyl)-4,6-dihydroxypicolinate + 2 H+ + NADPH | cytoplasm | - | WP_019254052.1 or ECQ_RS0108905 | -
5-(2-Formylethyl)-4,6-dihydroxypicolinate: NAD+ Oxidoreductase | 5-(beta-Formylethyl)-4,6-dihydroxypicolinate + H2O + NAD+ <-> 5-(beta-Carboxyethyl)-4,6-dihydroxypicolinate + 2 H+ + NADH | cytoplasm | - | WP_019254052.1 or ECQ_RS0108905 | -

Genes: ECQ_RS0106610, WP_019253733.1, WP_019254052.1, ECQ_RS0108905

Subsystem: Tryptophan metabolism